Path2Models BMID000000141422: C5-Branched dibasic acid metabolism
Organism: Acidovorax ebreus (strain TPSY)
5 reactions and 11 genes.
The model assigns no subsystems; reactions are grouped by the KEGG pathway of their KEGG reaction, so a group may be only a fragment of its pathway. Arrows are two-way because the pipeline did not curate directions.

reaction | equation | compartment | EC | gene rule | PMID
R03898 | H2O + citraconate(2-) ⇌ D-erythro-3-methylmalate(2-) | intracellular | 4.2.1.35 | Dtpsy_2582 or Dtpsy_2585 | -
(2R,3S)-3-methylmalate:NAD+ oxidoreductase | NADH(2-) + CO(2) + 2-oxobutanoate ⇌ D-erythro-3-methylmalate(2-) + NAD(+) | intracellular | 1.1.1.85, 1.1.1.n5 | Dtpsy_2586 | -
(R)-2-Methylmalate hydro-lyase | H2O + citraconate(2-) ⇌ D-citramalate(2-) | intracellular | 4.2.1.35 | Dtpsy_2582 or Dtpsy_2585 | -
pyruvate:pyruvate acetaldehydetransferase (decarboxylating) | H(+) + 2 pyruvate ⇌ CO(2) + 2-acetyllactate | intracellular | 2.2.1.6, 4.1.3.18 | Dtpsy_1340 or Dtpsy_1952 or Dtpsy_1953 or Dtpsy_2811 or MetaCyc_GHOO_1984_MONOMER or MetaCyc_GHOO_1985_MONOMER | -
Itaconate:CoA ligase (ADP-forming) | CoA + itaconate(2-) + ATP ⇌ itaconyl-CoA(5-) + ADP + phosphate | intracellular | 6.2.1.5 | Dtpsy_3391 or Dtpsy_3392 | -

Genes: Dtpsy_2582, Dtpsy_2585, Dtpsy_2586, Dtpsy_1340, Dtpsy_1952, Dtpsy_1953, Dtpsy_2811, MetaCyc_GHOO_1984_MONOMER, MetaCyc_GHOO_1985_MONOMER, Dtpsy_3391, Dtpsy_3392